Valine, leucine and isoleucine degradation in an organism or community that the file does not name
Subsystem of bin12.mdl (vicru93/Community-scale-metabolic-modelling-in-AD), a genome-scale metabolic model of an organism or community that the file does not name. It holds 20 reactions and 14 genes.
The model file names no subsystems; reactions are grouped by the subsystem or pathway that their identifiers have in BiGG, VMH, KEGG or MetaCyc, so a group may be only a fragment of its pathway.

- ATP + Propionyl-CoA + H2CO3 -> ADP + Phosphate + H+ + D-methylmalonyl-CoA in the cytosol. Propanoyl-CoA:carbon-dioxide ligase (ADP-forming) (EC 6.4.1.3), encoded by bin12.fa_assembly.RAST.CDS.1478 and bin12.fa_assembly.RAST.CDS.1212.
- L-methylmalonyl-CoA <-> D-methylmalonyl-CoA in the cytosol. Methylmalonyl-CoA epimerase (EC 5.1.99.1), encoded by bin12.fa_assembly.RAST.CDS.1677 and bin12.fa_assembly.RAST.CDS.1677_mRNA.
- Dihydrolipoamide + Isobutyryl-CoA <-> CoA + S-(2-Methylpropionyl)-dihydrolipoamide in the cytosol. 2-methylpropanoyl-CoA:enzyme N6-(dihydrolipoyl)lysine S-(2-methylpropanoyl)transferase (EC 2.3.1.168), encoded by bin12.fa_assembly.RAST.CDS.2228 and bin12.fa_assembly.RAST.CDS.2228_mRNA.
- Lipoamide + 2-Methyl-1-hydroxypropyl-TPP <-> TPP + S-(2-Methylpropionyl)-dihydrolipoamide in the cytosol. rxn07431 (EC 1.2.4.4), encoded by bin12.fa_assembly.RAST.CDS.1252.
- TPP + H+ + 3MOP -> CO2 + 2-Methyl-1-hydroxybutyl-TPP in the cytosol. rxn07434 (EC 1.2.4.4), encoded by bin12.fa_assembly.RAST.CDS.1252.
- Lipoamide + 2-Methyl-1-hydroxybutyl-TPP <-> TPP + S-(2-Methylbutanoyl)-dihydrolipoamide-E in the cytosol. rxn07435 (EC 1.2.4.4), encoded by bin12.fa_assembly.RAST.CDS.1252.
- Lipoamide + 3-Methyl-1-hydroxybutyl-TPP <-> TPP + S-(3-Methylbutanoyl)-dihydrolipoamide-E in the cytosol. rxn07433 (EC 1.2.4.4), encoded by bin12.fa_assembly.RAST.CDS.1252.
- TPP + H+ + 3-Methyl-2-oxobutanoate -> CO2 + 2-Methyl-1-hydroxypropyl-TPP in the cytosol. rxn07430 (EC 1.2.4.4), encoded by bin12.fa_assembly.RAST.CDS.1252.
- TPP + H+ + 4MOP -> CO2 + 3-Methyl-1-hydroxybutyl-TPP in the cytosol. rxn07432 (EC 1.2.4.4), encoded by bin12.fa_assembly.RAST.CDS.1252.
- Dihydrolipoamide + Isovaleryl-CoA <-> CoA + S-(3-Methylbutanoyl)-dihydrolipoamide-E in the cytosol. 3-methylbutanoyl-CoA:enzyme N6-(dihydrolipoyl)lysine S-(3-methylbutanoyl)transferase (EC 2.3.1.168), encoded by bin12.fa_assembly.RAST.CDS.2228 and bin12.fa_assembly.RAST.CDS.2228_mRNA.
- Dihydrolipoamide + 2-Methylbutyryl-CoA <-> CoA + S-(2-Methylbutanoyl)-dihydrolipoamide-E in the cytosol. (S)-2-methylbutanoyl-CoA:enzyme N6-(dihydrolipoyl)lysine S-(2-methylbutanoyl)transferase (EC 2.3.1.168), encoded by bin12.fa_assembly.RAST.CDS.2228 and bin12.fa_assembly.RAST.CDS.2228_mRNA.
- HMG-CoA <-> H2O + 3-Methylglutaconyl-CoA in the cytosol. (S)-3-Hydroxy-3-methylglutaryl-CoA hydro-lyase (trans-3-methylglutaconyl-CoA-forming) (EC 4.2.1.18), encoded by bin12.fa_assembly.RAST.CDS.2572_mRNA and bin12.fa_assembly.RAST.CDS.2572.
- 2-Oxoglutarate + L-Isoleucine <-> L-Glutamate + 3MOP in the cytosol. L-Isoleucine:2-oxoglutarate aminotransferase (EC 2.6.1.42), encoded by bin12.fa_assembly.RAST.CDS.1848_mRNA and bin12.fa_assembly.RAST.CDS.1848.
- 2-Oxoglutarate + L-Valine <-> L-Glutamate + 3-Methyl-2-oxobutanoate in the cytosol. L-Valine:2-oxoglutarate aminotransferase (EC 2.6.1.42, 2.6.1.6), encoded by bin12.fa_assembly.RAST.CDS.1848_mRNA and bin12.fa_assembly.RAST.CDS.1848.
- 2-Oxoglutarate + L-Leucine <-> L-Glutamate + 4MOP in the cytosol. L-Leucine:2-oxoglutarate aminotransferase (EC 2.6.1.42, 2.6.1.6, 2.6.1.67), encoded by bin12.fa_assembly.RAST.CDS.1848_mRNA and bin12.fa_assembly.RAST.CDS.1848.
- ATP + H2CO3 + Dimethylacryloyl-CoA -> ADP + Phosphate + H+ + 3-Methylglutaconyl-CoA in the cytosol. 3-Methylcrotonoyl-CoA:carbon-dioxide ligase (ADP-forming) (EC 6.4.1.4), encoded by bin12.fa_assembly.RAST.CDS.2570 and bin12.fa_assembly.RAST.CDS.2570_mRNA.
- Acetyl-CoA + Propionyl-CoA <-> CoA + 2-Methylacetoacetyl-CoA in the cytosol. acetyl-CoA:propanoyl-CoA 2-C-acetyltransferase (EC 2.3.1.9, 2.3.1.16), encoded by bin12.fa_assembly.RAST.CDS.1624.
- NADH + H+ + 2-Methylacetoacetyl-CoA -> 2-methyl-3-hydroxy-butyryl-CoA + NAD in the cytosol. (2S,3S)-3-hydroxy-2-methylbutanoyl-CoA:NAD+ oxidoreductase (EC 1.1.1.178, 1.1.1.35), no gene assigned.
- 2-methyl-3-hydroxy-butyryl-CoA -> H2O + Tiglyl-CoA in the cytosol. (2S,3S)-3-Hydroxy-2-methylbutanoyl-CoA hydro-liase (EC 4.2.1.17), no gene assigned.
- Tiglyl-CoA + FADH2 -> FAD + H+ + 2-Methylbutyryl-CoA in the cytosol. Branched-chain acyl-CoA dehydrogenase (EC 1.3.99.12), no gene assigned.

Genes: bin12.fa_assembly.RAST.CDS.1252, bin12.fa_assembly.RAST.CDS.1478, bin12.fa_assembly.RAST.CDS.1212, bin12.fa_assembly.RAST.CDS.2228, bin12.fa_assembly.RAST.CDS.2228_mRNA, bin12.fa_assembly.RAST.CDS.2572_mRNA, bin12.fa_assembly.RAST.CDS.2572, bin12.fa_assembly.RAST.CDS.1848_mRNA, bin12.fa_assembly.RAST.CDS.1848, bin12.fa_assembly.RAST.CDS.1677, bin12.fa_assembly.RAST.CDS.1677_mRNA, bin12.fa_assembly.RAST.CDS.2570, bin12.fa_assembly.RAST.CDS.2570_mRNA, bin12.fa_assembly.RAST.CDS.1624